One subsystem of Model Exported from COBRA Toolbox (emilpaulitz/PCM), a genome-scale metabolic model of an organism or community that the file does not name: 25 reactions and 14 genes.

reaction | equation | compartment | EC | gene rule | PMID
Pyr kinase | Adenosine 5-diphosphate + Phosphoenolpyruvate + H+, proton => Adenosine 5-triphosphate + Pyruvate | chloroplast | 2.7.1.40 | ATBur_0_1G38820 and ATBur_0_3G32200 | -
ATP:pyruvate,water phosphotransferase | H2O, water + Adenosine 5-triphosphate + Pyruvate => Adenosine 5-monophosphate + Orthophosphate + Phosphoenolpyruvate + 2 H+, proton | chloroplast | - | - | -
Pyr kinase | Adenosine 5-diphosphate + Phosphoenolpyruvate + H+, proton => Adenosine 5-triphosphate + Pyruvate | chloroplast | 2.7.1.40 | ATBur_0_3G32200 and ATBur_0_5G51800 | -
ATP:D-fructose-6-phosphate 1-phosphotransferase | Adenosine 5-triphosphate + H+, proton + D-Fructose 6-phosphate => Adenosine 5-diphosphate + Fructose 1,6-bisphosphate | chloroplast | 2.7.1.11 | ATBur_0_2G22030 | -
ATP:D-fructose-6-phosphate 1-phosphotransferase | Adenosine 5-triphosphate + H+, proton + D-Fructose 6-phosphate => Adenosine 5-diphosphate + Fructose 1,6-bisphosphate | chloroplast | 2.7.1.11 | ATBur_0_5G60320 | -
pyruvate:pyruvate acetaldehydetransferase (decarboxylating); | 2 Pyruvate + H+, proton => 2-Acetolactate + CO2, carbon dioxide | chloroplast | 2.2.1.6 | ATBur_0_3G43990 | -
(S)-lactate:NAD+ oxidoreductase (reversible) | NADH + Pyruvate + 2 H+, proton => (S)-Lactate + NAD+ | chloroplast | - | - | -
(S)-lactate:NAD+ oxidoreductase | (S)-Lactate + NAD+ => NADH + Pyruvate + 2 H+, proton | chloroplast | - | - | -
alpha-D-Glucose 1-phosphate 1,6-phosphomutase | 2 H+, proton + Glucose 1-phosphate => alpha-D-Glucose 6-phosphate | chloroplast | 5.4.2.2 | ATBur_0_5G50720 | -
alpha-D-Glucose 1-phosphate 1,6-phosphomutase (reversible) | alpha-D-Glucose 6-phosphate => 2 H+, proton + Glucose 1-phosphate | chloroplast | 5.4.2.2 | ATBur_0_5G50720 | -
2-phospho-D-glycerate hydro-lyase (phosphoenolpyruvate-forming) (reversible) | H2O, water + Phosphoenolpyruvate => 2-Phosphoglycerate | chloroplast | 4.2.1.11 | ATBur_0_1G66150 | -
2-phospho-D-glycerate hydro-lyase (phosphoenolpyruvate-forming) | 2-Phosphoglycerate => H2O, water + Phosphoenolpyruvate | chloroplast | 4.2.1.11 | ATBur_0_1G66150 | -
D-phosphoglycerate 2,3-phosphomutase | 2-Phosphoglycerate => 3-Phosphoglycerate | chloroplast | 5.4.2.11 | ATBur_0_1G30440 | -
D-phosphoglycerate 2,3-phosphomutase (reversible) | 3-Phosphoglycerate => 2-Phosphoglycerate | chloroplast | 5.4.2.11 | ATBur_0_1G30440 | -
D-phosphoglycerate 2,3-phosphomutase | 2-Phosphoglycerate => 3-Phosphoglycerate | chloroplast | 5.4.2.11 | ATBur_0_1G69980 | -
D-phosphoglycerate 2,3-phosphomutase (reversible) | 3-Phosphoglycerate => 2-Phosphoglycerate | chloroplast | 5.4.2.11 | ATBur_0_1G69980 | -
rxn00544 | ThPP, Thiamine pyrophosphate + Acetaldehyde => 2-(alpha-Hydroxyethyl)thiamine diphosphate | chloroplast | - | - | -
2-(alpha-Hydroxyethyl)thiamine diphosphate:lipoamide | 2-(alpha-Hydroxyethyl)thiamine diphosphate + Enzyme N6-(lipoyl)lysine => ThPP, Thiamine pyrophosphate + (R)-N6-(S8-acetyldihydrolipoyl)-L-lysine residue | chloroplast | 1.2.4.1 | ATBur_0_1G10090 | -
(reversible) | ThPP, Thiamine pyrophosphate + (R)-N6-(S8-acetyldihydrolipoyl)-L-lysine residue => 2-(alpha-Hydroxyethyl)thiamine diphosphate + Enzyme N6-(lipoyl)lysine | chloroplast | 1.2.4.1 | ATBur_0_1G10090 | -
2-(alpha-Hydroxyethyl)thiamine diphosphate:lipoamide | 2-(alpha-Hydroxyethyl)thiamine diphosphate + Enzyme N6-(lipoyl)lysine => ThPP, Thiamine pyrophosphate + (R)-N6-(S8-acetyldihydrolipoyl)-L-lysine residue | chloroplast | 1.2.4.1 | ATBur_0_1G36740 | -
(reversible) | ThPP, Thiamine pyrophosphate + (R)-N6-(S8-acetyldihydrolipoyl)-L-lysine residue => 2-(alpha-Hydroxyethyl)thiamine diphosphate + Enzyme N6-(lipoyl)lysine | chloroplast | 1.2.4.1 | ATBur_0_1G36740 | -
2-(alpha-Hydroxyethyl)thiamine diphosphate:lipoamide | 2-(alpha-Hydroxyethyl)thiamine diphosphate + Enzyme N6-(lipoyl)lysine => ThPP, Thiamine pyrophosphate + (R)-N6-(S8-acetyldihydrolipoyl)-L-lysine residue | chloroplast | 1.2.4.1 | ATBur_0_2G33460 | -
(reversible) | ThPP, Thiamine pyrophosphate + (R)-N6-(S8-acetyldihydrolipoyl)-L-lysine residue => 2-(alpha-Hydroxyethyl)thiamine diphosphate + Enzyme N6-(lipoyl)lysine | chloroplast | 1.2.4.1 | ATBur_0_2G33460 | -
D-glyceraldehyde-3-phosphate aldose-ketose-isomerase | Glyceraldehyde 3-phosphate => glycerone phosphate | chloroplast | 5.3.1.1 | ATBur_0_2G20880 | -
D-glyceraldehyde-3-phosphate aldose-ketose-isomerase (reversible) | glycerone phosphate => Glyceraldehyde 3-phosphate | chloroplast | 5.3.1.1 | ATBur_0_2G20880 | -

Genes: ATBur_0_1G38820, ATBur_0_3G32200, ATBur_0_5G51800, ATBur_0_3G43990, ATBur_0_1G66150, ATBur_0_2G22030, ATBur_0_5G60320, ATBur_0_5G50720, ATBur_0_2G20880, ATBur_0_1G30440, ATBur_0_1G69980, ATBur_0_1G10090, ATBur_0_1G36740, ATBur_0_2G33460

Subsystem: Glycolysis / Gluconeogenesis